Histidine metabolism in Salmonella enterica subsp enterica serovar Agona str 52 F 08
Subsystem of AGORA2 Salmonella enterica subsp enterica serovar Agona str 52 F 08, a genome-scale metabolic model of Salmonella enterica subsp enterica serovar Agona str 52 F 08, version 2.01. It holds 19 reactions and 27 genes.

1. ATP phosphoribosyltransferase, EC 2.4.2.17
   ATP + 5-Phospho-alpha-D-ribose 1-diphosphate -> Diphosphate + 1-(5-Phosphoribosyl)-ATP  (cytosol)
   Genes: 1265655.3.3341_1.peg

2. phosphoribosyl-ATP pyrophosphatase, EC 3.6.1.31
   H2O + 1-(5-Phosphoribosyl)-ATP -> H+ + Diphosphate + 1-(5-Phosphoribosyl)-AMP  (cytosol)
   Genes: 1265655.3.3348_5_4.peg

3. phosphoribosyl-AMP cyclohydrolase, EC 3.5.4.19
   H2O + 1-(5-Phosphoribosyl)-AMP -> 1-(5-Phosphoribosyl)-5-[(5-phosphoribosylamino)methylideneamino]imidazole-4-carboxamide  (cytosol)
   Genes: 1265655.3.3348_5_4.peg

4. 1-(5-phosphoribosyl)-5-[(5-phosphoribosylamino)methylideneamino)imidazole-4-carboxamide isomerase, EC 5.3.1.16
   1-(5-Phosphoribosyl)-5-[(5-phosphoribosylamino)methylideneamino]imidazole-4-carboxamide <-> 5-[(5-phospho-1-deoxyribulos-1-ylamino)methylideneamino]-1-(5-phosphoribosyl)imidazole-4-carboxamide  (cytosol)
   Genes: 1265655.3.3346_6.peg

5. Imidazole-glycerol-3-phosphate synthase, EC 2.4.2.-
   L-glutamine + 5-[(5-phospho-1-deoxyribulos-1-ylamino)methylideneamino]-1-(5-phosphoribosyl)imidazole-4-carboxamide -> 5-Amino-1-(5-Phospho-D-ribosyl)imidazole-4-carboxamide + D-erythro-1-(Imidazol-4-yl)glycerol 3-phosphate + L-glutamate + H+  (cytosol)
   Genes: 1265655.3.3345_7.peg

6. imidazoleglycerol-phosphate dehydratase, EC 4.2.1.19
   D-erythro-1-(Imidazol-4-yl)glycerol 3-phosphate -> H2O + 3-(Imidazol-4-yl)-2-oxopropyl phosphate  (cytosol)
   Genes: 1265655.3.3344_11_8.peg

7. Histidinol-phosphate aminotransferase (EC 2.6.1.9)
   2-Oxoglutarate + L-Histidinol phosphate <-> L-glutamate + 3-(Imidazol-4-yl)-2-oxopropyl phosphate  (cytosol)
   Genes: 1265655.3.3343_9.peg

8. histidinol-phosphatase, EC 3.1.3.15
   H2O + L-Histidinol phosphate -> L-Histidinol + phosphate  (cytosol)
   Genes: 1265655.3.3344_11_8.peg

9. histidinol dehydrogenase, EC 1.1.1.23
   H2O + L-Histidinol + 2 NAD+ -> 3 H+ + L-histidine + 2 NADH  (cytosol)
   Genes: 1265655.3.3342_15.peg

10. Histidase, EC 4.3.1.3
   L-histidine -> Ammonium + Urocanate  (cytosol)
   Genes: WP_001095229.1 or SA52_RS25315

11. Urocanase, EC 4.2.1.49
   H2O + Urocanate -> 4-Imidazolone-5-propanoate  (cytosol)
   Genes: WP_001115217.1 or SA52_RS25320

12. Imidazolonepropionase, EC 3.5.2.7
   4-Imidazolone-5-propanoate + H2O -> N-Formimidoyl-L-glutamate + H+  (cytosol)
   Genes: WP_001249477.1 or SA52_RS25335

13. formimidoylglutamase, EC 3.5.3.8
   N-Formimidoyl-L-glutamate + H2O + H+ -> Formamide + L-glutamate  (cytosol)
   Genes: SA52_RS25330 or SA52_RS27795

14. Histidine Decarboxylase, EC 4.1.1.22, 4.1.1.28
   H+ + L-histidine -> CO2 + Histamine  (cytosol)
   Genes: SA52_RS23530 or WP_001005548.1

15. L-histidinol:NAD+ oxidoreductase
   L-Histidinol + NAD+ <-> H+ + L-Histidinal + NADH  (cytosol)
   Genes: (SA52_RS21760 or WP_000009622.1) or (SA52_RS21760 or WP_000009622.1)

16. L-histidinal:NAD+ oxidoreductase
   H2O + L-Histidinal + NAD+ -> 2 H+ + L-histidine + NADH  (cytosol)
   Genes: (SA52_RS21760 or WP_000009622.1) or (SA52_RS21760 or WP_000009622.1)

17. Imidazole Acetaldeyde Dehydrogenase, EC 1.2.1.3
   H2O + imidazole-4-acetaldehyde + NAD+ -> 2 H+ + imidazol-4-ylacetate + NADH  (cytosol)
   Genes: WP_000985847.1 or WP_001075642.1 or WP_000153505.1 or SA52_RS11210 or WP_001097674.1 or WP_000183988.1

18. iad[c] amidohydrolase, EC 3.5.1.4
   H2O + Indole-3-acetamide -> indole-3-acetate + Ammonium  (cytosol)
   Genes: SA52_RS24665

19. N-Formyl-L-aspartate amidohydrolase
   H2O + N-Formyl-L-aspartate <-> L-aspartate + Formate  (cytosol)
   Genes: SA52_RS20420